Glucosinolate biosynthesis in Escherichia coli NA114
Subsystem of Path2Models BMID000000142479, a genome-scale metabolic model of Escherichia coli NA114. It holds 4 reactions and 5 genes.
The model assigns no subsystems; reactions are grouped by the KEGG pathway of their KEGG reaction, so a group may be only a fragment of its pathway. Arrows are two-way because the pipeline did not curate directions.

reaction | equation | compartment | EC | gene rule | PMID
L-methionine:2-oxo-acid aminotransferase | 4-methylthio-2-oxobutanoate + an L-amino acid <=> a 2-oxocarboxylate + L-methionine zwitterion | intracellular | 2.6.1.-, 2.6.1.88 | MetaCyc_GI9U_552_MONOMER | -
L-Valine:2-oxoglutarate aminotransferase | 3-methyl-2-oxobutanoate + L-glutamate <=> L-valine zwitterion + 2-oxoglutarate | intracellular | 2.6.1.42, 2.6.1.6 | ECNA114_3910 or ECNA114_2380 or ECNA114_3724 or MetaCyc_GI9U_4005_MONOMER | -
L-Isoleucine:2-oxoglutarate aminotransferase | 2-oxoglutarate + L-isoleucine zwitterion <=> (S)-3-methyl-2-oxovalerate + L-glutamate | intracellular | 2.6.1.42, 2.6.1.67 | ECNA114_3910 or MetaCyc_GI9U_4005_MONOMER | -
L-Leucine:2-oxoglutarate aminotransferase | 4-methyl-2-oxopentanoate + L-glutamate <=> L-leucine zwitterion + 2-oxoglutarate | intracellular | 2.6.1.42, 2.6.1.6, 2.6.1.67 | ECNA114_3910 or MetaCyc_GI9U_4005_MONOMER | -

Genes: ECNA114_3910, ECNA114_2380, ECNA114_3724, MetaCyc_GI9U_4005_MONOMER, MetaCyc_GI9U_552_MONOMER